141 (SBRG/bigg_models): Transport Inner Membrane
Organism: an organism or community that the file does not name
9 reactions and 6 genes.

reaction | equation | compartment | EC | gene rule | PMID
Tartrate facilitated transport periplasm | L-tartrate [periplasm] ⇌ L-tartrate [cytosol] | several | - | - | -
Aminoimidazole riboside facilitated transport periplasm | Aminoimidazole-riboside [periplasm] ⇌ Aminoimidazole-riboside [cytosol] | several | - | - | -
L cystine uptake via ABC system periplasm | L-Cystine [periplasm] + ATP [cytosol] + H2O [cytosol] → L-Cystine [cytosol] + Phosphate [cytosol] + H+ [cytosol] + ADP [cytosol] | several | 3.6.3.21 | - | -
Salmochelin S4 transport via ABC system periplasm | H2O [cytosol] + ATP [cytosol] + Salmochelin-S4 [cytosol] → Phosphate [cytosol] + Salmochelin-S4 [periplasm] + H+ [cytosol] + ADP [cytosol] | several | - | ECOK1_1110 | -
Oxaloacetate transport via proton symport 2 H  periplasm | 2 H+ [periplasm] + Oxaloacetate [periplasm] → 2 H+ [cytosol] + Oxaloacetate [cytosol] | several | - | ECOK1_3968 | -
Enterochelin transport2 via ABC system periplasm | H2O [cytosol] + Enterochelin [cytosol] + ATP [cytosol] → Enterochelin [periplasm] + Phosphate [cytosol] + H+ [cytosol] + ADP [cytosol] | several | - | ECOK1_1110 | -
4 hydroxyphenylacetate transport in via proton symport periplasm | H+ [periplasm] + 4-Hydroxyphenylacetate [periplasm] → 4-Hydroxyphenylacetate [cytosol] + H+ [cytosol] | several | - | ECOK1_2482 | -
Cellobiose transport via PEPPyr  periplasm | Phosphoenolpyruvate [cytosol] + Cellobiose [periplasm] → Cellobiose 6 phosphate [cytosol] + Pyruvate [cytosol] | several | - | ECOK1_1683 and ECOK1_1684 and ECOK1_1685 | -
Salicin transport via PEPPyr  periplasm | Phosphoenolpyruvate [cytosol] + Salicin [periplasm] → Salicin 6 phosphate [cytosol] + Pyruvate [cytosol] | several | - | ECOK1_1683 and ECOK1_1684 and ECOK1_1685 | -